One subsystem of AGORA2 Porphyromonas gingivalis ATCC 33277, a genome-scale metabolic model of Porphyromonas gingivalis ATCC 33277, version 2.01: 12 reactions and 17 genes.
Reactions are grouped by the subsystem they have in other AGORA2 strains.

reaction | equation | compartment | EC | gene rule | PMID
4-amino-5-hydroxymethyl-2-methylpyrimidine synthetase | 5-amino-1-(5-phospho-D-ribosyl)imidazole + Water → 4-Amino-5-hydroxymethyl-2-methylpyrimidine + glycolaldehyde + 0.5 O2 + hydrogenphosphate | cytoplasm | - | CF001_RS10805 | -
4-amino-2-methyl-5-phosphomethylpyrimidine synthetase | 5-amino-1-(5-phospho-D-ribosyl)imidazole + Water + Nicotinamide adenine dinucleotide → 4-Amino-2-methyl-5-phosphomethylpyrimidine + 2 Formate + 3 proton + Nicotinamide adenine dinucleotide - reduced | cytoplasm | - | - | -
phosphomethylpyrimidine kinase | 4-Amino-2-methyl-5-phosphomethylpyrimidine + ATP → 2-Methyl-4-amino-5-hydroxymethylpyrimidine diphosphate + ADP | cytoplasm | 2.7.4.7 | 431947.7.153_3_18_5.peg | -
thiamine-phosphate diphosphorylase | 2-Methyl-4-amino-5-hydroxymethylpyrimidine diphosphate + 4-Methyl-5-(2-phosphoethyl)-thiazole + proton → Diphosphate + Thiamin monophosphate | cytoplasm | 2.5.1.3 | CF001_RS10800 | -
thiamine-phosphate kinase | ATP + Thiamin monophosphate → ADP + Thiamine diphosphate | cytoplasm | 2.7.4.16 | CF001_RS13455 | -
Thiamine-Diphosphate Kinase | ATP + Thiamine diphosphate → ADP + thiamine(1+) triphosphate(4-) | cytoplasm | 2.7.4.15, 2.7.6.2 | PGN_RS08660 | -
Thiamine-phosphate diphosphorylase | 2-Methyl-4-amino-5-hydroxymethylpyrimidine diphosphate + 4-Methyl-5-[2-(phosphonooxy)ethyl]-1,3-thiazole-2-carboxylate + 2 proton ⇌ Carbon dioxide + Diphosphate + Thiamin monophosphate | cytoplasm | - | 431947.7.153_3_18_5.peg | -
4-amino-2-methyl-5-phosphomethylpyrimidine synthetase | 5-amino-1-(5-phospho-D-ribosyl)imidazole + S-Adenosyl-L-methionine → 4-Amino-2-methyl-5-phosphomethylpyrimidine + carbon monoxide + 5-Deoxyadenosine + Formate + 2 proton + L-methionine | cytoplasm | - | 431947.7.154_16.peg | -
Thiazole synthase | 1-deoxy-D-xylulose 5-phosphate + Iminoglycine + Thiocarboxy-[ThiS protein] ⇌ 2-[(2R,5Z)-2-Carboxy-4-methylthiazol-5(2H)-ylidene]ethyl phosphate + 2 Water + proton + [ThiS protein] | cytoplasm | - | 431947.7.152.peg | -
thiazole phosphate synthesis | ATP + L-cysteine + 1-deoxy-D-xylulose 5-phosphate + L-tyrosine → 4-Hydroxy-benzyl alcohol + 4-Methyl-5-(2-phosphoethyl)-thiazole + L-alanine + AMP + Carbon dioxide + Water + proton + Diphosphate | cytoplasm | - | CF001_RS10795 and CF001_RS10810 and unknown genes and (CF001_RS13910 or CF001_RS18810 or PGN_RS03650) | -
Thiamin Pyrophosphokinase (Ec 2.7.6.2) | ATP + Thiamin → AMP + proton + Thiamine diphosphate | cytoplasm | 2.7.6.2 | CF001_RS19465 or PGN_RS08660 | -
thiaminase | Water + Thiamin → 4-Amino-5-hydroxymethyl-2-methylpyrimidine + 4-Methyl-5-(2-hydroxyethyl)-thiazole + proton | cytoplasm | 3.5.99.2 | nagB or CF001_RS14220 or CF001_RS13085 or PGN_RS02890 | -

Genes: CF001_RS10805, 431947.7.154_16.peg, 431947.7.152.peg, 431947.7.153_3_18_5.peg, CF001_RS10795, CF001_RS10810, CF001_RS13910, CF001_RS18810, PGN_RS03650, CF001_RS19465, PGN_RS08660, nagB, CF001_RS14220, CF001_RS13085, PGN_RS02890, CF001_RS13455, CF001_RS10800

Subsystem: Thiamine metabolism